Path2Models BMID000000140598: Citrate cycle (TCA cycle)
Organism: Natranaerobius thermophilus (strain ATCC BAA-1301 / DSM 18059 / JW/NM-WN-LF)
22 reactions and 35 genes.
The model assigns no subsystems; reactions are grouped by the KEGG pathway of their KEGG reaction, so a group may be only a fragment of its pathway. Arrows are two-way because the pipeline did not curate directions.

reaction | equation | compartment | EC | gene rule | PMID
oxalosuccinate carboxy-lyase (2-oxoglutarate-forming) | H(+) + oxalatosuccinate(3-) ⇌ CO(2) + 2-oxoglutarate | intracellular | 1.1.1.41, 1.1.1.42, 4.1.1.- | - | -
2-oxoglutarate:ferredoxin oxidoreductase (decarboxylating) | 2 H(+) + CO(2) + 2 reduced ferredoxin + succinyl-CoA(5-) ⇌ CoA + 2 oxidized ferredoxin + 2-oxoglutarate | intracellular | 1.2.7.3 | Nther_0022 or Nther_0023 or Nther_0024 or Nther_0025 or Nther_0411 or Nther_0412 or Nther_1481 or Nther_1482 or Nther_1483 or Nther_1484 or Nther_1675 or Nther_1676 or Nther_1677 or Nther_1678 or Nther_2180 or Nther_2747 | -
R00621 | 2 H(+) + 2-oxoglutarate + Thiamine diphosphate ⇌ CO(2) + 3-Carboxy-1-hydroxypropyl-ThPP | intracellular | 1.2.4.2 | Nther_0022 or Nther_0023 or Nther_0024 or Nther_0025 or Nther_0411 or Nther_0412 or Nther_1481 or Nther_1482 or Nther_1483 or Nther_1484 or Nther_1675 or Nther_1676 or Nther_1677 or Nther_1678 or Nther_2180 or Nther_2747 | -
R03316 | [Dihydrolipoyllysine-residue succinyltransferase] S-succinyldihydrolipoyllysine + Thiamine diphosphate ⇌ 3-Carboxy-1-hydroxypropyl-ThPP + Enzyme N6-(lipoyl)lysine | intracellular | 1.2.4.2 | Nther_0022 or Nther_0023 or Nther_0024 or Nther_0025 or Nther_0411 or Nther_0412 or Nther_1481 or Nther_1482 or Nther_1483 or Nther_1484 or Nther_1675 or Nther_1676 or Nther_1677 or Nther_1678 or Nther_2180 or Nther_2747 | -
enzyme N6-(dihydrolipoyl)lysine:NAD+ oxidoreductase | H(+) + NADH(2-) + Enzyme N6-(lipoyl)lysine ⇌ dihydrolipoylprotein + NAD(+) | intracellular | 1.8.1.4 | Nther_2180 or Nther_2747 or Nther_0022 or Nther_0023 or Nther_0024 or Nther_0025 or Nther_0411 or Nther_0412 or Nther_1481 or Nther_1482 or Nther_1483 or Nther_1484 or Nther_1675 or Nther_1676 or Nther_1677 or Nther_1678 | -
succinyl-CoA:enzyme N6-(dihydrolipoyl)lysine S-succinyltransferase | dihydrolipoylprotein + succinyl-CoA(5-) ⇌ CoA + [Dihydrolipoyllysine-residue succinyltransferase] S-succinyldihydrolipoyllysine | intracellular | 2.3.1.61 | Nther_0022 or Nther_0023 or Nther_0024 or Nther_0025 or Nther_0411 or Nther_0412 or Nther_1481 or Nther_1482 or Nther_1483 or Nther_1484 or Nther_1675 or Nther_1676 or Nther_1677 or Nther_1678 or Nther_2180 or Nther_2747 | -
acetyl-CoA:enzyme N6-(dihydrolipoyl)lysine S-acetyltransferase | dihydrolipoylprotein + acetyl-CoA(4-) ⇌ CoA + [Dihydrolipoyllysine-residue acetyltransferase] S-acetyldihydrolipoyllysine | intracellular | 2.3.1.12 | Nther_2180 or Nther_2747 | -
R03270 | H(+) + [Dihydrolipoyllysine-residue acetyltransferase] S-acetyldihydrolipoyllysine + Thiamine diphosphate ⇌ 2-Hydroxyethyl-ThPP + Enzyme N6-(lipoyl)lysine | intracellular | 1.2.4.1 | Nther_2180 or Nther_2747 | -
pyruvate:thiamin diphosphate acetaldehydetransferase (decarboxylating) | H(+) + H(+) + pyruvate + Thiamine diphosphate ⇌ CO(2) + 2-Hydroxyethyl-ThPP | intracellular | 1.2.4.1, 2.2.1.6, 4.1.1.1 | Nther_1932 or Nther_2180 or Nther_2747 | -
ATP:oxaloacetate carboxy-lyase (transphosphorylating;phosphoenolpyruvate-forming) | CO(2) + ADP + phosphoenolpyruvate ⇌ ATP + oxaloacetate | intracellular | 4.1.1.49 | Nther_1874 or MetaCyc_GHRL_1922_MONOMER | -
Pyruvate:carbon-dioxide ligase (ADP-forming) | pyruvate + ATP + bicarbonate ⇌ H(+) + oxaloacetate + ADP + phosphate | intracellular | 6.4.1.1 | Nther_0631 or Nther_1492 or MetaCyc_GHRL_871_MONOMER | -
GTP:oxaloacetate carboxy-lyase (adding GTP;phosphoenolpyruvate-forming) | H(+) + oxaloacetate + GTP ⇌ CO(2) + GDP(2-) + phosphoenolpyruvate | intracellular | 4.1.1.32 | Nther_1874 | -
pyruvate:ferredoxin 2-oxidoreductase (CoA-acetylating) | H(+) + CO(2) + reduced ferredoxin + acetyl-CoA(4-) ⇌ CoA + oxidized ferredoxin + pyruvate | intracellular | 1.2.7.-, 1.2.7.1 | Nther_2180 or Nther_2476 or Nther_2747 or Nther_0021 or Nther_1088 or MetaCyc_GHRL_437_MONOMER or MetaCyc_GHRL_2835_MONOMER | -
ITP:oxaloacetate carboxy-lyase (adding ITP; phosphoenolpyruvate-forming) | H(+) + CO(2) + phosphoenolpyruvate + IDP ⇌ ITP(3-) + oxaloacetate | intracellular | 4.1.1.32, 4.1.1.49 | Nther_1874 | -
Succinate:CoA ligase (IDP-forming) | H(+) + phosphate + IDP + succinyl-CoA(5-) ⇌ CoA + succinate(2-) + ITP(3-) | intracellular | 6.2.1.4 | Nther_2395 or Nther_2396 | -
Succinate:CoA ligase (ADP-forming) | ADP + phosphate + succinyl-CoA(5-) ⇌ CoA + succinate(2-) + ATP | intracellular | 6.2.1.4, 6.2.1.5 | Nther_2395 or Nther_2396 | -
Succinate:CoA ligase (GDP-forming) | H(+) + CoA + succinate(2-) + GTP ⇌ GDP(2-) + phosphate + succinyl-CoA(5-) | intracellular | 6.2.1.4 | Nther_2395 or Nther_2396 | -
Succinate:ubiquinone oxidoreductase | succinate(2-) + Ubiquinone ⇌ Ubiquinol + fumarate(2-) | intracellular | 1.3.5.1 | Nther_2466 | -
(S)-malate hydro-lyase (fumarate-forming) | H2O + fumarate(2-) ⇌ (S)-malate | intracellular | 4.2.1.2 | Nther_2397 or Nther_2398 or MetaCyc_GHRL_2727_MONOMER or MetaCyc_GHRL_2459_MONOMER | -
(S)-malate:NAD+ oxidoreductase | H(+) + NADH(2-) + oxaloacetate ⇌ NAD(+) + (S)-malate | intracellular | 1.1.1.299, 1.1.1.37, 1.1.1.38 | MetaCyc_GHRL_40_MONOMER | -
acetyl-CoA:oxaloacetate C-acetyltransferase (thioester-hydrolysing) | H2O + acetyl-CoA(4-) + oxaloacetate ⇌ H(+) + CoA + citrate | intracellular | 2.3.3.1, 2.3.3.3, 4.1.3.7 | - | -
citrate hydro-lyase (cis-aconitate-forming) | H2O + cis-aconitate(3-) ⇌ citrate | intracellular | 4.2.1.3, 4.2.1.4 | - | -

Genes: Nther_2180, Nther_2747, Nther_0022, Nther_0023, Nther_0024, Nther_0025, Nther_0411, Nther_0412, Nther_1481, Nther_1482, Nther_1483, Nther_1484, Nther_1675, Nther_1676, Nther_1677, Nther_1678, Nther_1874, MetaCyc_GHRL_1922_MONOMER, Nther_2395, Nther_2396, Nther_2397, Nther_2398, MetaCyc_GHRL_2727_MONOMER, MetaCyc_GHRL_2459_MONOMER, Nther_0631, Nther_1492, MetaCyc_GHRL_871_MONOMER, Nther_1932, Nther_2476, Nther_0021, Nther_1088, MetaCyc_GHRL_437_MONOMER, MetaCyc_GHRL_2835_MONOMER, Nther_2466, MetaCyc_GHRL_40_MONOMER